Histidine metabolism in Chloroflexus aurantiacus (strain ATCC 29364 / DSM 637 / Y-400-fl)
Subsystem of Path2Models BMID000000140650, a genome-scale metabolic model of Chloroflexus aurantiacus (strain ATCC 29364 / DSM 637 / Y-400-fl). It holds 20 reactions and 31 genes.
The model assigns no subsystems; reactions are grouped by the KEGG pathway of their KEGG reaction, so a group may be only a fragment of its pathway. Arrows are two-way because the pipeline did not curate directions.

- H(+) + H2O + 4-Imidazolone-5-propanoate <=> H(+) + N-formimidoyl-L-glutamate(1-) in the intracellular. 4-imidazolone-5-propanoate amidohydrolase (EC 3.5.2.7), encoded by Chy400_1065 or MetaCyc_GHIY_1079_MONOMER.
- H2O + N-formimidoyl-L-glutamate(1-) <=> formamide + L-glutamate in the intracellular. N-Formimino-L-glutamate formiminohydrolase (EC 3.5.3.8), encoded by MetaCyc_GHIY_4171_MONOMER.
- 3-(imidazol-4-yl)-2-oxopropyl phosphate(2-) + L-glutamate <=> L-histidinol phosphate(1-) + 2-oxoglutarate in the intracellular. 5-Amino-2-oxopentanoate:2-oxoglutarate aminotransferase (EC 2.6.1.9), encoded by Chy400_1283 or Chy400_2086 or MetaCyc_GHIY_2111_MONOMER or MetaCyc_GHIY_1301_MONOMER.
- H(+) + H2O + 4-oxoglutaramate <=> H(+) + NH4(+) + 2-oxoglutarate in the intracellular. R00270, no gene assigned.
- NH4(+) + trans-urocanate <=> L-histidine zwitterion in the intracellular. L-histidine ammonia-lyase (urocanate-forming) (EC 4.3.1.3), encoded by Chy400_1064 or MetaCyc_GHIY_1078_MONOMER.
- H(+) + L-histidine zwitterion <=> CO(2) + histaminium in the intracellular. L-histidine carboxy-lyase (histamine-forming) (EC 4.1.1.22, 4.1.1.28), encoded by Chy400_3078.
- H2O + L-histidinal + NAD(+) <=> 2 H(+) + NADH(2-) + L-histidine zwitterion in the intracellular. L-histidinal:NAD+ oxidoreductase (EC 1.1.1.23), encoded by Chy400_2911 or MetaCyc_GHIY_2956_MONOMER.
- H(+) + S-adenosyl-L-homocysteine + N(pros)-methyl-L-histidine <=> L-histidine zwitterion + S-adenosyl-L-methionine in the intracellular. S-adenosyl-L-methionine:L-histidine N-methyltransferase (EC 2.1.1.-), encoded by Chy400_1354.
- 2 H(+) + NADH(2-) + imidazole-4-acetate <=> imidazole-4-acetaldehyde + H2O + NAD(+) in the intracellular. Imidazole acetaldehyde:NAD+ oxidoreductase (EC 1.2.1.3), encoded by Chy400_1913 or MetaCyc_GHIY_1054_MONOMER.
- H(+) + NADH(2-) + L-histidinal <=> L-histidinol(1+) + NAD(+) in the intracellular. L-Histidinol:NAD+ oxidoreductase (EC 1.1.1.23), encoded by Chy400_2911 or MetaCyc_GHIY_2956_MONOMER.
- L-histidinol(1+) + phosphate <=> L-histidinol phosphate(1-) + H2O in the intracellular. L-Histidinol-phosphate phosphohydrolase (EC 3.1.3.15), encoded by MetaCyc_GHIY_4108_MONOMER.
- H2O + N(tele)-methylhistaminium + dioxygen <=> NH4(+) + hydrogen peroxide + 1-methylimidazole-4-acetaldehyde in the intracellular. N-Methylhistamine:oxygen oxidoreductase (deaminating) (copper-containing) (EC 1.4.3.4), encoded by Chy400_1500.
- H(+) + D-erythro-1-(imidazol-4-yl)glycerol 3-phosphate(2-) + 5-amino-1-(5-phospho-D-ribosyl)imidazole-4-carboxamide(2-) + L-glutamate <=> 5-[(5-phospho-1-deoxy-D-ribulos-1-ylimino)methylamino]-1-(5-phospho-D-ribosyl)imidazole-4-carboxamide + L-glutamine zwitterion in the intracellular. R04558 (EC 2.4.2.-, 4.1.3.-), encoded by Chy400_1978 or Chy400_0370 or MetaCyc_GHIY_373_MONOMER or MetaCyc_GHIY_2002_MONOMER.
- 1-(5-phospho-D-ribosyl)-5-[(5-phospho-D-ribosylamino)methylideneamino]imidazole-4-carboxamide(4-) <=> 5-[(5-phospho-1-deoxy-D-ribulos-1-ylimino)methylamino]-1-(5-phospho-D-ribosyl)imidazole-4-carboxamide in the intracellular. N-(5'-Phospho-D-ribosylformimino)-5-amino-1- (5''-phospho-D-ribosyl)-4-imidazolecarboxamide ketol-isomerase (EC 5.3.1.16), encoded by Chy400_0371 or MetaCyc_GHIY_374_MONOMER.
- H(+) + 4-Imidazolone-5-propanoate <=> H(+) + H2O + trans-urocanate in the intracellular. 4,5-Dihydro-4-oxo-5-imidazolepropanoate hydro-lyase (EC 4.2.1.49), encoded by Chy400_1066 or MetaCyc_GHIY_1080_MONOMER.
- ATP + 5-phosphoribosyl diphosphate <=> diphosphate(3-) + 1-(5-phospho-D-ribosyl)-ATP in the intracellular. 1-(5-phospho-D-ribosyl)-ATP:diphosphate phospho-alpha-D-ribosyl-transferase (EC 2.4.2.17), encoded by Chy400_1383 or MetaCyc_GHIY_1401_MONOMER.
- H(+) + diphosphate(3-) + 1-(5-phosphoribosyl)-5'-AMP <=> 1-(5-phospho-D-ribosyl)-ATP + H2O in the intracellular. Phosphoribosyl-ATP pyrophosphohydrolase (EC 3.6.1.31), encoded by Chy400_2218 or MetaCyc_GHIY_2247_MONOMER.
- 3-(imidazol-4-yl)-2-oxopropyl phosphate(2-) + H2O <=> D-erythro-1-(imidazol-4-yl)glycerol 3-phosphate(2-) in the intracellular. D-erythro-1-(Imidazol-4-yl)glycerol 3-phosphate hydro-lyase (EC 4.2.1.19), encoded by Chy400_2089 or MetaCyc_GHIY_2114_MONOMER.
- 1-(5-phospho-D-ribosyl)-5-[(5-phospho-D-ribosylamino)methylideneamino]imidazole-4-carboxamide(4-) <=> 1-(5-phosphoribosyl)-5'-AMP + H2O in the intracellular. 1-(5-phospho-D-ribosyl)-AMP 1,6-hydrolase (EC 3.5.4.19), encoded by Chy400_2218 or MetaCyc_GHIY_2247_MONOMER.
- H(+) + H2O + 4-Imidazolone-5-propanoate <=> H(+) + formyl-isoglutamine in the intracellular. R04282, no gene assigned.

Genes: Chy400_1065, MetaCyc_GHIY_1079_MONOMER, Chy400_1066, MetaCyc_GHIY_1080_MONOMER, Chy400_1064, MetaCyc_GHIY_1078_MONOMER, Chy400_3078, Chy400_1913, MetaCyc_GHIY_1054_MONOMER, Chy400_1500, Chy400_1383, MetaCyc_GHIY_1401_MONOMER, Chy400_2911, MetaCyc_GHIY_2956_MONOMER, Chy400_1283, Chy400_2086, MetaCyc_GHIY_2111_MONOMER, MetaCyc_GHIY_1301_MONOMER, Chy400_2089, MetaCyc_GHIY_2114_MONOMER, Chy400_0371, MetaCyc_GHIY_374_MONOMER, Chy400_2218, MetaCyc_GHIY_2247_MONOMER, Chy400_1978, Chy400_0370, MetaCyc_GHIY_373_MONOMER, MetaCyc_GHIY_2002_MONOMER, Chy400_1354, MetaCyc_GHIY_4171_MONOMER, MetaCyc_GHIY_4108_MONOMER